1-Acyl-sn-glycero-3-phosphoglycerol (N-C16:0) metabolism (SMP0709417)

Organism: Granulibacter bethesdensis CGDNIH1
Category: Metabolite Pathway / Metabolic
Propagated by homology from SMP0653502

Description:
The metabolism of 1-Acyl-sn-glycero-3-phosphoethanolamine compounds represents a tightly coordinated sequence of biosynthetic and degradative processes that connect lipid metabolism with central carbon pathways such as glycolysis. The pathway typically begins with the formation of glycerol 3-phosphate, generated through the NADPH-dependent reduction of dihydroxyacetone phosphate (DHAP) by glycerol-3-phosphate dehydrogenase, linking the lipid pathway to glycolytic intermediates. This glycerol 3-phosphate then serves as a foundational scaffold for phospholipid biosynthesis. In the first acylation step, glycerol-3-phosphate acyltransferase transfers an acyl group from a corresponding acyl-CoA (such as lauroyl-, myristoyl-, or palmitoyl-CoA) to the sn-1 position, producing a lysophosphatidic acid (LysoPA) species. A second acyl chain, typically unsaturated, is added at the sn-2 position by 1-acylglycerol-3-phosphate O-acyltransferase, forming a fully acylated phosphatidic acid (PA). This PA is then activated by CDP-diglyceride synthetase using cytidine triphosphate (CTP) to yield CDP-diacylglycerol (CDP-DG), a key intermediate in the biosynthesis of phospholipids. Through the action of phosphatidylserine synthase, L-serine is incorporated to form phosphatidylserine (PS), which is subsequently decarboxylated by phosphatidylserine decarboxylase to produce phosphatidylethanolamine (PE). This PE can then undergo N-acylation of its ethanolamine headgroup, catalyzed by phospholipase A1, which transfers an additional acyl group (often saturated) from an acyl-CoA to form 1-Acyl-sn-glycero-3-phosphoethanolamine (N-acyl-PE). At this point, the N-acyl-PE molecule may function as a membrane-associated signaling or structural lipid. However, it can also be routed back into central metabolism. Glycerophosphoryl diester phosphodiesterase hydrolyzes the compound to yield 1-acyl-sn-glycerol 3-phosphate, ethanolamine, and a proton. The liberated ethanolamine is further catabolized by ethanolamine ammonia-lyase, which converts it into acetaldehyde and ammonia. Acetaldehyde is then oxidized by acetaldehyde dehydrogenase in the presence of NAD⁺ and Coenzyme A to form acetyl-CoA, a core metabolic intermediate that feeds directly into the TCA cycle or glycolysis via the acetyl-CoA.